Model Exported from COBRA Toolbox (emilpaulitz/PCM): Redox cofactors
Organism: an organism or community that the file does not name
3 reactions and 2 genes.

reaction | equation | compartment | EC | gene rule | PMID
AOX4_h: Alternative NAD(P)H-ubiquinone oxidoreductase C1 | O2, oxygen + 2 Plastoquinol-9 → 2 H2O, water + 2 Plastoquinone-9 | chloroplast | 1.10.3.11 | ATSus_1_4G29450 | -
NDC1_1_h: Alternative NAD(P)H-ubiquinone oxidoreductase C1 | NADH + H+, proton + Plastoquinone-9 → Plastoquinol-9 + NAD+ | chloroplast | 1.6.5.9 | ATSus_1_5G17410 | -
NDC1_2_h: Alternative NAD(P)H-ubiquinone oxidoreductase C1 | NADPH + H+, proton + Plastoquinone-9 → NADP+ + Plastoquinol-9 | chloroplast | 1.6.5.9 | ATSus_1_5G17410 | -